One subsystem of Bacteroides uniformis ATCC 8492 (zimmmermann-kogadeeva-group/GEMsembler), a genome-scale metabolic model of Bacteroides uniformis ATCC 8492: 16 reactions and 14 genes.

1. L-aspartate oxidase, EC 1.4.3.16
   L-aspartate(1-) + Water + O2 → Hydrogen peroxide + Ammonium + Oxaloacetate  (cytoplasm)
   Genes: 411479.1.peg.771

2. L-aspartate oxidase, EC 1.4.3.16
   L-aspartate(1-) + Fumarate → proton + Iminoaspartate + Succinate  (cytoplasm)

3. quinolinate synthase, EC 4.1.99.-
   Dihydroxyacetone phosphate + Iminoaspartate → 2 Water + hydrogenphosphate + quinolinate(2-)  (cytoplasm)
   Genes: 411479.1.peg.757

4. Nicotinate-Nucleotide Diphosphorylase (Carboxylating), EC 2.4.2.19
   2 proton + 5-Phospho-alpha-D-ribose 1-diphosphate + quinolinate(2-) → carbon dioxide + Nicotinate D-ribonucleotide + Diphosphate  (cytoplasm)
   Genes: 411479.1.peg.3720
   KEGG R03348

5. Nicotinate-Nucleotide Adenylyltransferase, EC 2.7.7.1, 2.7.7.18
   ATP + proton + Nicotinate D-ribonucleotide → Deamino-NAD+ + Diphosphate  (cytoplasm)
   Genes: 411479.1.peg.1730
   KEGG R03005

6. NAD synthase (nh3), EC 6.3.1.5, 6.3.5.1
   ATP + Deamino-NAD+ + Ammonium → AMP + proton + Nicotinamide adenine dinucleotide + Diphosphate  (cytoplasm)
   Genes: 411479.1.peg.1547
   KEGG R00189

7. NAD Synthase (Glutamine-Hydrolysing), EC 6.3.5.1
   ATP + Deamino-NAD+ + L-glutamine + Water → AMP + L-glutamate(1-) + proton + Nicotinamide adenine dinucleotide + Diphosphate  (cytoplasm)
   Genes: 411479.1.peg.1547
   KEGG R00257

8. Nicotinate-nucleotide dimethylbenzimidazole phosphoribosyltransferase, EC 2.4.2.21
   5,6-Dimethylbenzimidazole + Nicotinate D-ribonucleotide → N1-(5-Phospho-alpha-D-ribosyl)-5,6-dimethylbenzimidazole + proton + Nicotinate  (cytoplasm)
   Genes: 411479.1.peg.2796

9. NAPRTase, EC 2.4.2.11
   proton + Nicotinate + 5-Phospho-alpha-D-ribose 1-diphosphate → Nicotinate D-ribonucleotide + Diphosphate  (cytoplasm)
   Genes: 411479.1.peg.2808

10. Nicotinate D-Ribonucleotide Phosphohydrolase, EC 3.1.3.-, 3.1.3.5
   Water + Nicotinate D-ribonucleotide → Nicotinate D-ribonucleoside + hydrogenphosphate  (cytoplasm)
   Genes: 411479.1.peg.2180 or (411479.1.peg.691 and 411479.1.peg.693)
   KEGG R03346

11. nucleotide phosphatase, EC 2.4.2.1
   proton + Nicotinate + alpha-D-Ribose 1-phosphate ⇌ Nicotinate D-ribonucleoside + hydrogenphosphate  (cytoplasm)
   Genes: 411479.1.peg.1666 or 411479.1.peg.2516

12. L-aspartate oxidase, EC 1.4.3.16
   L-aspartate(1-) + O2 → Hydrogen peroxide + proton + Iminoaspartate  (cytoplasm)
   Genes: 411479.1.peg.771

13. L-aspartate oxidase, EC 1.4.3.16
   L-aspartate(1-) + FMN → Reduced FMN + proton + Iminoaspartate  (cytoplasm)
   Genes: 411479.10.peg.771

14. NAD Kinase, EC 2.7.1.23
   ATP + Nicotinamide adenine dinucleotide → ADP + proton + Nicotinamide adenine dinucleotide phosphate  (cytoplasm)
   Genes: 411479.1.peg.3135
   KEGG R00104

15. NAD kinase (dTTP), EC 2.7.1.23
   dTTP + Nicotinamide adenine dinucleotide → dTDP + proton + Nicotinamide adenine dinucleotide phosphate  (cytoplasm)
   Genes: 411479.1.peg.3135

16. Purine-Nucleoside Phosphorylase, EC 2.4.2.-, 2.4.2.1
   hydrogenphosphate + N-Ribosylnicotinamide ⇌ proton + Nicotinamide + alpha-D-Ribose 1-phosphate  (cytoplasm)
   Genes: 411479.1.peg.1666 or 411479.1.peg.2516
   KEGG R02294

Subsystem: NAD metabolism